One subsystem of Lactobacillus brevis strain D7 (Tjmoutinho/Lactobacillus), a genome-scale metabolic model of Levilactobacillus brevis: 9 reactions and 13 genes.
The model file names no subsystems; reactions are grouped by the subsystem or pathway that their identifiers have in BiGG, VMH, KEGG or MetaCyc, so a group may be only a fragment of its pathway.

reaction | equation | compartment | EC | gene rule | PMID
alpha,alpha-Trehalose:orthophosphate beta-D-glucosyltransferase | Phosphate + TRHL <=> D-Glucose + beta-D-Glucose 1-phosphate | cytosol | 2.4.1.64 | (1580_._148_._peg_._2507 or 1580_._148_._peg_._420) and 1580_._148_._peg_._2507 | -
Maltose:phosphate 1-beta-D-glucosyltransferase | Phosphate + Maltose <=> D-Glucose + beta-D-Glucose 1-phosphate | cytosol | 2.4.1.8 | (1580_._148_._peg_._2507 or 1580_._148_._peg_._420) and 1580_._148_._peg_._2507 | -
Maltodextrin glucosidase (maltotriose) | H2O + Amylotriose <=> D-Glucose + Maltose | cytosol | 2.4.1.8, 3.2.1.20 | 1580_._148_._peg_._2517 | -
Dextrin 6-alpha-D-glucanohydrolase | H2O + Starch <=> D-Glucose + Amylose | cytosol | 3.2.1.33 | 1580_._148_._peg_._25 or 1580_._148_._peg_._2645 or 1580_._148_._peg_._435 | -
alpha,alpha-Trehalose glucohydrolase | H2O + TRHL <=> 2 D-Glucose | cytosol | 3.2.1.28 | 1580_._148_._peg_._176 | -
maltose glucohydrolase | H2O + Maltose => 2 D-Glucose | cytosol | 3.2.1.20 | 1580_._148_._peg_._2517 or (1580_._148_._peg_._175 or 1580_._148_._peg_._794) | -
beta-D-Glucose 1-phosphate 1,6-phosphomutase | beta-D-Glucose 1-phosphate <=> beta-D-Glucose 6-phosphate | cytosol | 5.4.2.6 | (1580_._148_._peg_._1798 or 1580_._148_._peg_._2213) or (1580_._148_._peg_._1798 or 1580_._148_._peg_._2213) | -
cellobiose glucohydrolase | H2O + CELB => 2 beta-D-Glucose | cytosol | 3.2.1.21 | 1580_._148_._peg_._2249 or 1580_._148_._peg_._289 | -
cellobiose glucohydrolase | H2O + CELB => 2 D-Glucose | cytosol | 3.2.1.21, 3.2.1.74 | 1580_._148_._peg_._2249 or 1580_._148_._peg_._289 | -

Genes: 1580_._148_._peg_._2517, 1580_._148_._peg_._175, 1580_._148_._peg_._794, 1580_._148_._peg_._2507, 1580_._148_._peg_._420, 1580_._148_._peg_._2249, 1580_._148_._peg_._289, 1580_._148_._peg_._1798, 1580_._148_._peg_._2213, 1580_._148_._peg_._25, 1580_._148_._peg_._2645, 1580_._148_._peg_._435, 1580_._148_._peg_._176

Subsystem: Starch and sucrose metabolism